One subsystem of bin_155 (David-Lee86/min-com-choc), a genome-scale metabolic model of an organism or community that the file does not name: 3 reactions and 6 genes.

- D-arabinofuranose + NADP+ => D-arabinono-1,4-lactone + NADPH + H+ in the cytosol. D-arabinose 1-dehydrogenase [NADP+], no gene assigned.
- D-arabinono-1,4-lactone + dioxygen => dehydro-D-arabinono-1,4-lactone + hydrogen peroxide in the cytosol. D-Arabinono-1,4-lactone:oxygen oxidoreductase, encoded by (bin_155_contig779_4769_5335_+) or (bin_155_contig995_3441_3596_-) or (bin_155_contig779_5332_5616_+) or (bin_155_contig779_4382_4705_+) or (bin_155_contig995_3064_3426_-).
- D-arabinofuranose + NAD+ => H+ + NADH + D-arabinono-1,4-lactone in the cytosol. D-arabinose 1-dehydrogenase, encoded by bin_155_contig294_4402_4647_-.

Subsystem: dehydro-D-arabinono-1,4-lactone biosynthesis